Organism: Rattus norvegicus
Category: Metabolic

## Description
A triglyceride (TG, triacylglycerol, TAG, or triacylglyceride) is an ester derived from glycerol and three fatty acids. Triglycerides are the main constituents of body fat in humans and other animals, as well as vegetable fat. They are also present in the blood to enable the bidirectional transference of adipose fat and blood glucose from the liver, and are a major component of human skin oils (Wikipedia). De novo biosynthesis of triglycerides is also known as the phosphatidic acid pathway, and it is mainly associated with the liver and adipose tissue. All membrane-localized enzymes are coloured dark green in the image. First, dihydroxyacetone phosphate (or glycerone phosphate) from glycolysis is used by the cytosolic enzyme glycerol-3-phosphate dehydrogenase [NAD(+)] to synthesize sn-glycerol 3-phosphate. Second, the mitochondrial outer membrane enzyme glycerol-3-phosphate acyltransferase esterifies an acyl-group to the sn-1 position of sn-glycerol 3-phosphate to form 1-acyl-sn-glycerol 3-phosphate (lysophosphatidic acid or LPA). The next three steps are localized to the endoplasmic reticulum membrane. The enzyme 1-acyl-sn-glycerol-3-phosphate acyltransferase converts LPA into phosphatidic acid (1,2-diacyl-sn-glycerol 3-phosphate) by esterifying an acyl-group to the sn-2 position of the glycerol backbone. Next, magnesium-dependent phosphatidate phosphatase catalyzes the conversion of phosphatidic acid into diacylglycerol. Last, the enzyme diacylglycerol O-acyltransferase synthesizes triacylglycerol from diacylglycerol and a fatty acyl-CoA.

## Reactions
1. NADH + Dihydroxyacetone phosphate + Hydrogen Ion => NAD + Glycerol 3-phosphate; catalysed by Glycerol-3-phosphate dehydrogenase [NAD(+)], cytoplasmic (Gpd1l)
2. Anteisoheneicosanoyl-CoA + Glycerol 3-phosphate => Coenzyme A + LPA(a-21:0/0:0); catalysed by Glycerol-3-phosphate acyltransferase 2, mitochondrial (Gpat2)
3. Transport: LPA(a-21:0/0:0) [Mitochondrial Outer Membrane] => LPA(a-21:0/0:0) [Endoplasmic Reticulum Membrane]
4. Palmityl-CoA + LPA(a-21:0/0:0) => Coenzyme A + PA(a-21:0/16:0); catalysed by 1-acylglycerol-3-phosphate O-acyltransferase 1
5. Water + PA(a-21:0/16:0) => DG(a-21:0/16:0/0:0) + Phosphate; catalysed by Lipin 2
6. DG(a-21:0/16:0/0:0) + Isotridecanoyl-CoA => Coenzyme A + TG(a-21:0/16:0/i-13:0); catalysed by Diacylglycerol O-acyltransferase (Dgat1)

## Linked pathways
Glycolysis via Dihydroxyacetone phosphate

## Proteins
Glycerol-3-phosphate dehydrogenase [NAD(+)] (Gpd1l, D3ZAP9); Glycerol-3-phosphate acyltransferase 2, mitochondrial (Gpat2, D3ZI76); 1-acylglycerol-3-phosphate O-acyltransferase 1; Lipin 2; Diacylglycerol O-acyltransferase 1 (Dgat1, Q9ERM3)

## Metabolites
Anteisoheneicosanoyl-CoA; Coenzyme A; DG(a-21:0/16:0/0:0); Dihydroxyacetone phosphate; Glycerol 3-phosphate; Hydrogen Ion; Isotridecanoyl-CoA; LPA(a-21:0/0:0); NAD; NADH; PA(a-21:0/16:0); Palmityl-CoA; Phosphate; TG(a-21:0/16:0/i-13:0); Water

Pathway: De Novo Triacylglycerol Biosynthesis TG(a-21:0/16:0/i-13:0) (SMP0106754, PW107795)